One subsystem of Path2Models BMID000000141412, a genome-scale metabolic model of Staphylococcus aureus (strain JH9): 7 reactions and 9 genes.
The model assigns no subsystems; reactions are grouped by the KEGG pathway of their KEGG reaction, so a group may be only a fragment of its pathway. Arrows are two-way because the pipeline did not curate directions.

- D-xylulose 5-phosphate(2-) <=> D-ribulose 5-phosphate(2-) in the intracellular. D-Ribulose-5-phosphate 3-epimerase (EC 5.1.3.1), encoded by SaurJH9_1281 or SaurJH9_2430.
- H(+) + D-ribulose 5-phosphate(2-) + ADP <=> ATP + D-Ribulose in the intracellular. ATP:D-ribulose 5-phosphotransferase (EC 2.7.1.16, 2.7.1.47), encoded by SaurJH9_0575.
- H(+) + NADH(2-) + D-ribulose 5-phosphate(2-) <=> D-ribitol 5-phosphate(2-) + NAD(+) in the intracellular. D-Ribitol-5-phosphate:NAD+ 2-oxidoreductase (EC 1.1.1.137), encoded by SaurJH9_0237 or SaurJH9_0241.
- H(+) + D-ribulose 5-phosphate(2-) + NADPH <=> D-ribitol 5-phosphate(2-) + NADP(+) in the intracellular. D-Ribitol-5-phosphate:NADP+ 2-oxidoreductase (EC 1.1.1.137), encoded by SaurJH9_0237 or SaurJH9_0241.
- H2O + NADP(+) + 2,5-dioxopentanoate <=> 2 H(+) + 2-oxoglutarate + NADPH in the intracellular. 2,5-dioxopentanoate:NADP+ 5-oxidoreductase (EC 1.2.1.-, 1.2.1.26, 1.2.1.3), encoded by SaurJH9_0153 or SaurJH9_1977 or SaurJH9_2158.
- H(+) + ADP + L-ribulose 5-phosphate(2-) <=> L-Ribulose + ATP in the intracellular. ATP:L-ribulose 5-phosphotransferase (EC 2.7.1.16), encoded by SaurJH9_0575.
- H(+) + diphosphate(3-) + UDP-D-glucose(2-) <=> H(+) + UTP (3-) + alpha-D-glucose 1-phosphate(2-) in the intracellular. UTP:alpha-D-glucose-1-phosphate uridylyltransferase (EC 2.7.7.9), encoded by SaurJH9_2524.

Subsystem: Pentose and glucuronate interconversions